Streptococcus_pyogenes_MGAS6180_SEED_model (yw595/SEED): Reactions with no subsystem (part 2 of 2)
Organism: Streptococcus pyogenes MGAS6180
268 reactions and 48 genes.

134. 10-methyl-3-oxo-dodecanoyl-ACP:NADP+ oxidoreductase (rxn05372), EC 1.1.1.0
   NADPH + H+ + 10-methyl-3-oxo-dodecanoyl-ACP <-> NADP + 10-methyl-3-hydroxy-dodecanoyl-ACP  (cytosol)
   Genes: peg.1860

135. 10-methyl-3-hydroxy-dodecanoyl-ACP hydro-lyase (rxn05373), EC 4.2.1.0
   10-methyl-3-hydroxy-dodecanoyl-ACP <-> H2O + 10-methyl-trans-dodec-2-enoyl-ACP  (cytosol)
   Genes: peg.1857

136. 10-methyl-trans-dodec-2-enoyl-ACP:NAD+ oxidoreductase (A-specific) (rxn05436), EC 1.3.1.0
   NADH + H+ + 10-methyl-trans-dodec-2-enoyl-ACP -> NAD + 10-methyl-dodecanoyl-ACP  (cytosol)
   Genes: GAPFILLING

137. 10-methyl-dodecanoyl-ACP:malonyl-[acyl-carrier-protein] C-acyltransferase (decarboxylating) (rxn05375), EC 2.3.1.0
   H+ + Malonyl-acyl-carrierprotein- + 10-methyl-dodecanoyl-ACP -> CO2 + ACP + 12-methyl-3-oxo-tetra-decanoyl-ACP  (cytosol)
   Genes: peg.1859 and peg.1864

138. 12-methyl-3-oxo-tetra-decanoyl-ACP:NADP+ oxidoreductase (rxn05376), EC 1.1.1.0
   NADPH + H+ + 12-methyl-3-oxo-tetra-decanoyl-ACP <-> NADP + 12-methyl-3-hydroxy-tetra-decanoyl-ACP  (cytosol)
   Genes: peg.1860

139. 12-methyl-3-hydroxy-tetra-decanoyl-ACP hydro-lyase (rxn05377), EC 4.2.1.0
   12-methyl-3-hydroxy-tetra-decanoyl-ACP <-> H2O + 12-methyl-trans-tetra-dec-2-enoyl-ACP  (cytosol)
   Genes: peg.1857

140. 12-methyl-trans-tetra-dec-2-enoyl-ACP:NAD+ oxidoreductase (A-specific) (rxn05437), EC 1.3.1.0
   NADH + H+ + 12-methyl-trans-tetra-dec-2-enoyl-ACP -> NAD + 12-methyl-tetra-decanoyl-ACP  (cytosol)
   Genes: GAPFILLING

141. 12-methyl-tetra-decanoyl-ACP:malonyl-[acyl-carrier-protein] C-acyltransferase (decarboxylating) (rxn05379), EC 2.3.1.0
   H+ + Malonyl-acyl-carrierprotein- + 12-methyl-tetra-decanoyl-ACP -> CO2 + ACP + 14-methyl-3-oxo-hexa-decanoyl-ACP  (cytosol)
   Genes: peg.1859 and peg.1864

142. 14-methyl-3-oxo-hexa-decanoyl-ACP:NADP+ oxidoreductase (rxn05380), EC 1.1.1.0
   NADPH + H+ + 14-methyl-3-oxo-hexa-decanoyl-ACP <-> NADP + 14-methyl-3-hydroxy-hexa-decanoyl-ACP  (cytosol)
   Genes: peg.1860

143. 14-methyl-3-hydroxy-hexa-decanoyl-ACP hydro-lyase (rxn05381), EC 4.2.1.0
   14-methyl-3-hydroxy-hexa-decanoyl-ACP <-> H2O + 14-methyl-trans-hexa-dec-2-enoyl-ACP  (cytosol)
   Genes: peg.1857

144. 14-methyl-trans-hexa-dec-2-enoyl-ACP:NAD+ oxidoreductase (A-specific) (rxn05438), EC 1.3.1.0
   NADH + H+ + 14-methyl-trans-hexa-dec-2-enoyl-ACP -> NAD + 14-methyl-hexa-decanoyl-ACP  (cytosol)
   Genes: GAPFILLING

145. 4-methyl-3-oxo-pentanoyl-ACP:NADP+ oxidoreductase (rxn05410), EC 1.1.1.0
   NADPH + H+ + 4-methyl-3-oxo-pentanoyl-ACP <-> NADP + 4-methyl-3-hydroxy-pentanoyl-ACP  (cytosol)
   Genes: peg.1860

146. 4-methyl-3-hydroxy-pentanoyl-ACP hydro-lyase (rxn05411), EC 4.2.1.0
   4-methyl-3-hydroxy-pentanoyl-ACP <-> H2O + 4-methyl-trans-pent-2-enoyl-ACP  (cytosol)
   Genes: peg.1857

147. 1-tetradec-7-enoyl-sn-glycerol 3-phosphate O-acyltransferase (n-C14:1) (rxn08085), EC 2.3.1.51
   Tetradecenoyl-ACP + 1-tetradec-7-enoyl-sn-glycerol 3-phosphate -> ACP + 1,2-ditetradec-7-enoyl-sn-glycerol 3-phosphate  (cytosol)
   Genes: peg.1525

148. CDP-diacylglycerol synthetase (n-C14:1) (rxn08308), EC 2.7.7.41
   CTP + 1,2-ditetradec-7-enoyl-sn-glycerol 3-phosphate <-> PPi + CDP-1,2-ditetradec-7-enoylglycerol  (cytosol)
   Genes: peg.478

149. Phosphatidylglycerol synthase (n-C14:1) (rxn09110), EC 2.7.8.5
   Glycerol-3-phosphate + CDP-1,2-ditetradec-7-enoylglycerol <-> CMP + Phosphatidylglycerophosphate ditetradec-7-enoyl  (cytosol)
   Genes: peg.897

150. phosphatidylglycerol phosphate phosphatase (n-C14:1) (rxn09103), EC 3.1.3.27
   H2O + Phosphatidylglycerophosphate ditetradec-7-enoyl -> Phosphate + H+ + Phosphatidylglycerol ditetradec-7-enoyl  (cytosol)
   Genes: peg.60

151. diacylglycerol kinase (n-C14:1) (rxn08296), EC 2.7.1.107
   ATP + 1,2-Diacyl-sn-glycerol ditetradec-7-enoyl <-> ADP + 1,2-ditetradec-7-enoyl-sn-glycerol 3-phosphate  (cytosol)
   Genes: peg.613

152. glycerol-3-phosphate acyltransferase (C12:0) (rxn08546), EC 2.3.1.15
   Glycerol-3-phosphate + Dodecanoyl-ACP -> ACP + 1-dodecanoyl-sn-glycerol 3-phosphate  (cytosol)
   Genes: peg.1074 and peg.19

153. 1-tetradecanoyl-sn-glycerol 3-phosphate O-acyltransferase (n-C12:0) (rxn08083), EC 2.3.1.51
   Dodecanoyl-ACP + 1-dodecanoyl-sn-glycerol 3-phosphate -> ACP + 1,2-didodecanoyl-sn-glycerol 3-phosphate  (cytosol)
   Genes: peg.1525

154. CDP-diacylglycerol synthetase (n-C12:0) (rxn08306), EC 2.7.7.41
   CTP + 1,2-didodecanoyl-sn-glycerol 3-phosphate <-> PPi + CDP-1,2-didodecanoylglycerol  (cytosol)
   Genes: peg.478

155. Phosphatidylglycerol synthase (n-C12:0) (rxn09108), EC 2.7.8.5
   Glycerol-3-phosphate + CDP-1,2-didodecanoylglycerol <-> CMP + Phosphatidylglycerophosphate didodecanoyl  (cytosol)
   Genes: peg.897

156. phosphatidylglycerol phosphate phosphatase (n-C14:0) (rxn09101), EC 3.1.3.27
   H2O + Phosphatidylglycerophosphate didodecanoyl -> Phosphate + H+ + Phosphatidylglycerol didodecanoyl  (cytosol)
   Genes: peg.60

157. diacylglycerol kinase (n-C12:0) (rxn08294), EC 2.7.1.107
   ATP + 1,2-Diacyl-sn-glycerol didodecanoyl <-> ADP + 1,2-didodecanoyl-sn-glycerol 3-phosphate  (cytosol)
   Genes: peg.613

158. Phosphatidylglycerol synthase (n-C16:1) (rxn09112), EC 2.7.8.5
   Glycerol-3-phosphate + CDP-1,2-dihexadec-9-enoylglycerol <-> CMP + Phosphatidylglycerophosphate dihexadec-9-enoyl  (cytosol)
   Genes: peg.897

159. phosphatidylglycerol phosphate phosphatase (n-C16:1) (rxn09105), EC 3.1.3.27
   H2O + Phosphatidylglycerophosphate dihexadec-9-enoyl -> Phosphate + H+ + Phosphatidylglycerol dihexadec-9-enoyl  (cytosol)
   Genes: peg.60

160. palmitoyl-glycerol-3-phosphate O-acyltransferase (rxn10202), EC 2.3.1.15
   Glycerol-3-phosphate + Palmitoyl-CoA -> CoA + 1-hexadecanoyl-sn-glycerol 3-phosphate  (cytosol)
   Genes: peg.1074 and peg.19

161. palmitoyl-1-acylglycerol-3-phosphate O-acyltransferase (rxn10211), EC 2.3.1.51
   Palmitoyl-CoA + 1-hexadecanoyl-sn-glycerol 3-phosphate -> CoA + 1,2-dihexadecanoyl-sn-glycerol 3-phosphate  (cytosol)
   Genes: peg.1525

162. diacylglycerol kinase (n-C16:0) (rxn08297), EC 2.7.1.107
   ATP + 1,2-Diacyl-sn-glycerol dihexadecanoyl <-> ADP + 1,2-dihexadecanoyl-sn-glycerol 3-phosphate  (cytosol)
   Genes: peg.613

163. CDP-diacylglycerol synthetase (n-C16:0) (rxn08309), EC 2.7.7.41
   CTP + 1,2-dihexadecanoyl-sn-glycerol 3-phosphate <-> PPi + CDP-1,2-dihexadecanoylglycerol  (cytosol)
   Genes: peg.478

164. Phosphatidylglycerol synthase (n-C16:0) (rxn09111), EC 2.7.8.5
   Glycerol-3-phosphate + CDP-1,2-dihexadecanoylglycerol <-> CMP + Phosphatidylglycerophosphate dihexadecanoyl  (cytosol)
   Genes: peg.897

165. phosphatidylglycerol phosphate phosphatase (n-C16:0) (rxn09104), EC 3.1.3.27
   H2O + Phosphatidylglycerophosphate dihexadecanoyl -> Phosphate + H+ + Phosphatidylglycerol dihexadecanoyl  (cytosol)
   Genes: peg.60

166. 1-hexadecanoyl-sn-glycerol 3-phosphate O-acyltransferase (n-C16:0) (rxn08086), EC 2.3.1.51
   Palmitoyl-ACP + 1-hexadecanoyl-sn-glycerol 3-phosphate -> ACP + 1,2-dihexadecanoyl-sn-glycerol 3-phosphate  (cytosol)
   Genes: peg.1525

167. glycerol-3-phosphate acyltransferase (C18:0) (rxn08551), EC 2.3.1.15
   Glycerol-3-phosphate + Octadecanoyl-ACP -> ACP + 1-octadecanoyl-sn-glycerol 3-phosphate  (cytosol)
   Genes: peg.1074 and peg.19

168. 1-octadecanoyl-sn-glycerol 3-phosphate O-acyltransferase (n-C18:0) (rxn08088), EC 2.3.1.51
   Octadecanoyl-ACP + 1-octadecanoyl-sn-glycerol 3-phosphate -> ACP + 1,2-dioctadecanoyl-sn-glycerol 3-phosphate  (cytosol)
   Genes: peg.1525

169. glycerol-3-phosphate acyltransferase (C14:0) (rxn08547), EC 2.3.1.15
   Glycerol-3-phosphate + Myristoyl-ACP -> ACP + 1-tetradecanoyl-sn-glycerol 3-phosphate  (cytosol)
   Genes: peg.1074 and peg.19

170. Phosphatidylglycerol synthase (n-C18:1) (rxn09114), EC 2.7.8.5
   Glycerol-3-phosphate + CDP-1,2-dioctadec-11-enoylglycerol <-> CMP + Phosphatidylglycerophosphate dioctadec-11-enoyl  (cytosol)
   Genes: peg.897

171. phosphatidylglycerol phosphate phosphatase (n-C18:1) (rxn09107), EC 3.1.3.27
   H2O + Phosphatidylglycerophosphate dioctadec-11-enoyl -> Phosphate + H+ + Phosphatidylglycerol dioctadec-11-enoyl  (cytosol)
   Genes: peg.60

172. glycerol-3-phosphate acyltransferase (C16:1) (rxn08550), EC 2.3.1.15
   Glycerol-3-phosphate + Hexadecenoyl-ACP -> ACP + 1-hexadec-9-enoyl-sn-glycerol 3-phosphate  (cytosol)
   Genes: peg.1074 and peg.19

173. 1-hexadec-7-enoyl-sn-glycerol 3-phosphate O-acyltransferase (n-C16:1) (rxn08087), EC 2.3.1.51
   Hexadecenoyl-ACP + 1-hexadec-9-enoyl-sn-glycerol 3-phosphate -> ACP + 1,2-dihexadec-9-enoyl-sn-glycerol 3-phosphate  (cytosol)
   Genes: peg.1525

174. CDP-diacylglycerol synthetase (n-C16:1) (rxn08310), EC 2.7.7.41
   CTP + 1,2-dihexadec-9-enoyl-sn-glycerol 3-phosphate <-> PPi + CDP-1,2-dihexadec-9-enoylglycerol  (cytosol)
   Genes: peg.478

175. diacylglycerol kinase (n-C16:1) (rxn08298), EC 2.7.1.107
   ATP + 1,2-Diacyl-sn-glycerol dihexadec-9-enoyl <-> ADP + 1,2-dihexadec-9-enoyl-sn-glycerol 3-phosphate  (cytosol)
   Genes: peg.613

176. glycerol-3-phosphate acyltransferase (C18:1) (rxn08552), EC 2.3.1.15
   Glycerol-3-phosphate + Octadecenoyl-ACP -> ACP + 1-octadec-11-enoyl-sn-glycerol 3-phosphate  (cytosol)
   Genes: peg.1074 and peg.19

177. 1-octadec-7-enoyl-sn-glycerol 3-phosphate O-acyltransferase (n-C18:1) (rxn08089), EC 2.3.1.51
   Octadecenoyl-ACP + 1-octadec-11-enoyl-sn-glycerol 3-phosphate -> ACP + 1,2-dioctadec-11-enoyl-sn-glycerol 3-phosphate  (cytosol)
   Genes: peg.1525

178. CDP-diacylglycerol synthetase (n-C18:1) (rxn08312), EC 2.7.7.41
   CTP + 1,2-dioctadec-11-enoyl-sn-glycerol 3-phosphate <-> PPi + CDP-1,2-dioctadec-11-enoylglycerol  (cytosol)
   Genes: peg.478

179. diacylglycerol kinase (n-C18:1) (rxn08300), EC 2.7.1.107
   ATP + 1,2-Diacyl-sn-glycerol dioctadec-11-enoyl <-> ADP + 1,2-dioctadec-11-enoyl-sn-glycerol 3-phosphate  (cytosol)
   Genes: peg.613

180. glycerol-3-phosphate acyltransferase (C16:0) (rxn08549), EC 2.3.1.15
   Glycerol-3-phosphate + Palmitoyl-ACP -> ACP + 1-hexadecanoyl-sn-glycerol 3-phosphate  (cytosol)
   Genes: peg.1074 and peg.19

181. isoheptadecanoyl-Diacylglycerol kinase (rxn10253), EC 2.7.1.107
   ATP + 1,2-Diisoheptadecanoyl-sn-glycerol <-> ADP + 1,2-diisoheptadecanoyl-sn-glycerol 3-phosphate  (cytosol)
   Genes: peg.613

182. 10-methyl-undecanoyl-ACP:malonyl-[acyl-carrier-protein] C-acyltransferase (decarboxylating) (rxn05425), EC 2.3.1.0
   H+ + Malonyl-acyl-carrierprotein- + 10-methyl-undecanoyl-ACP -> CO2 + ACP + 12-methyl-3-oxo-tridecanoyl-ACP  (cytosol)
   Genes: peg.1859 and peg.1864

183. 12-methyl-3-oxo-tridecanoyl-ACP:NADP+ oxidoreductase (rxn05426), EC 1.1.1.0
   NADPH + H+ + 12-methyl-3-oxo-tridecanoyl-ACP <-> NADP + 12-methyl-3-hydroxy-tridecanoyl-ACP  (cytosol)
   Genes: peg.1860

184. 12-methyl-3-hydroxy-tridecanoyl-ACP hydro-lyase (rxn05427), EC 4.2.1.0
   12-methyl-3-hydroxy-tridecanoyl-ACP <-> H2O + 12-methyl-trans-tridec-2-enoyl-ACP  (cytosol)
   Genes: peg.1857

185. Undecaprenyl-diphospho-N-acetylmuramoyl-(N-acetylglucosamine)- (rxn03406), EC 6.3.1.2
   ATP + NH3 + Undecaprenyl-diphospho-N-acetylmuramoyl-(N-acetylglucosamine)-L-alanyl-D-glutamyl-L-lysyl-D-alanyl-D-alanine -> ADP + Phosphate + H+ + Undecaprenyl-diphospho-N-acetylmuramoyl-(N-acetylglucosamine)-L-alanyl-D-glutaminyl-L-lysyl-D-alanyl-D-alanine  (cytosol)
   Genes: peg.100

186. isopentadecanoyl-lipoteichoic acid synthesis (n=24), unlinked, D-alanine substituted (rxn10322)
   24 ATP + 24 D-Alanine + Isopentadecanoyllipoteichoic acid (n=24), linked, unsubstituted -> 24 PPi + 24 AMP + Isopentadecanoyllipoteichoic acid (n=24), linked, D-alanine substituted  (cytosol)
   Genes: peg.1435

187. NCAIR synthetase and NCAIR mutase (rxn05229)
   ATP + H2CO3 + AIR -> ADP + Phosphate + H+ + 5'-Phosphoribosyl-4-carboxy-5-aminoimidazole  (cytosol)
   Genes: peg.123 and peg.124

188. 8-methyl-nonanoyl-ACP:malonyl-[acyl-carrier-protein] C-acyltransferase (decarboxylating) (rxn05421), EC 2.3.1.0
   H+ + Malonyl-acyl-carrierprotein- + 8-methyl-nonanoyl-ACP -> CO2 + ACP + 10-methyl-3-oxo-undecanoyl-ACP  (cytosol)
   Genes: peg.1859 and peg.1864

189. 10-methyl-3-oxo-undecanoyl-ACP:NADP+ oxidoreductase (rxn05422), EC 1.1.1.0
   NADPH + H+ + 10-methyl-3-oxo-undecanoyl-ACP <-> NADP + 10-methyl-3-hydroxy-undecanoyl-ACP  (cytosol)
   Genes: peg.1860

190. 10-methyl-3-hydroxy-undecanoyl-ACP hydro-lyase (rxn05423), EC 4.2.1.0
   10-methyl-3-hydroxy-undecanoyl-ACP <-> H2O + 10-methyl-trans-undec-2-enoyl-ACP  (cytosol)
   Genes: peg.1857

191. beta-glucosidase (methyl-alpha-D-glucoside) (rxn09978), EC 3.2.1.21
   H2O + alpha-Methyl-D-glucoside <-> D-Glucose + Methanol  (cytosol)
   Genes: peg.1735

192. beta-glucosidase (rxn09979), EC 3.2.1.21
   H2O + beta-Methylglucoside <-> D-Glucose + Methanol  (cytosol)
   Genes: peg.1735

193. 6-Phospho-beta-D-glucosyl-(1,4)-D-gluxose glucohydrolase (rxn00608), EC 3.2.1.86
   H2O + cellobiose 6-phoshate <-> D-Glucose + D-glucose-6-phosphate  (cytosol)
   Genes: peg.797

194. Amylomaltase (maltohexaose) (rxn08129), EC 2.4.1.25
   Maltose + Maltohexaose <-> D-Glucose + Maltoheptaose  (cytosol)
   Genes: peg.1421

195. Maltodextrin phosphorylase (maltoheptaose) (rxn08943)
   Phosphate + H+ + Maltoheptaose <-> Glucose-1-phosphate + Maltohexaose  (cytosol)
   Genes: peg.1420

196. Maltodextrin phosphorylase (maltopentaose) (rxn08941)
   Phosphate + H+ + Maltopentaose <-> Glucose-1-phosphate + Maltotetraose  (cytosol)
   Genes: peg.1420

197. Maltodextrin phosphorylase (maltohexaose) (rxn08942)
   Phosphate + H+ + Maltohexaose <-> Glucose-1-phosphate + Maltopentaose  (cytosol)
   Genes: peg.1420

198. cpd00155 phosphorylase (rxn05740)
   Phosphate + H+ + Glycogen <-> Glucose-1-phosphate + glycogen(n-1)  (cytosol)
   Genes: peg.1420

199. Salicin 6-phosphate glucohydrolase (rxn09992), EC 3.2.1.86
   H2O + Salicin-6P <-> D-glucose-6-phosphate + Saligenin  (cytosol)
   Genes: peg.797

200. Arbutin 6-phosphate glucohydrolase (rxn08025), EC 3.2.1.86
   H2O + Arbutin-6P <-> D-glucose-6-phosphate + Quinol  (cytosol)
   Genes: peg.797

201. aminopeptidase (rxn12638)
   H2O + gly-pro-L -> Glycine + H+ + L-Proline  (cytosol)
   Genes: (peg.1479) or (peg.48)

202. 3-Oxooctodecanoyl-ACP:malonyl-[acyl-carrier-protein] C-acyltransferase (decarboxylating) (rxn05460), EC 2.3.1.0
   H+ + hexadecanoyl-acp + Malonyl-acyl-carrierprotein- -> CO2 + ACP + 3-Oxooctodecanoyl-ACP  (cytosol)
   Genes: peg.1859 and peg.1864

203. 3-Hydroxyoctodecanoyl-ACP:NADP+ oxidoreductase (rxn05461), EC 1.1.1.0
   NADPH + H+ + 3-Oxooctodecanoyl-ACP <-> NADP + 3-Hydroxyoctodecanoyl-ACP  (cytosol)
   Genes: peg.1860

204. trans-Octodec-2-enoyl-ACP hydro-lyase (rxn05462), EC 4.2.1.0
   3-Hydroxyoctodecanoyl-ACP <-> H2O + trans-Octodec-2-enoyl-ACP  (cytosol)
   Genes: peg.1857

205. palmitoyl-lipoteichoic acid synthesis (n=24), unlinked, D-alanine substituted (rxn10316)
   24 ATP + 24 D-Alanine + Palmitoyllipoteichoic acid (n=24), linked, unsubstituted -> 24 PPi + 24 AMP + Palmitoyllipoteichoic acid (n=24), linked, D-alanine substituted  (cytosol)
   Genes: peg.1435

206. 4-methyl-pentanoyl-ACP:malonyl-[acyl-carrier-protein] C-acyltransferase (decarboxylating) (rxn05413), EC 2.3.1.0
   H+ + Malonyl-acyl-carrierprotein- + 4-methyl-pentanoyl-ACP -> CO2 + ACP + 6-methyl-3-oxo-heptanoyl-ACP  (cytosol)
   Genes: peg.1859 and peg.1864

207. 6-methyl-3-oxo-heptanoyl-ACP:NADP+ oxidoreductase (rxn05414), EC 1.1.1.0
   NADPH + H+ + 6-methyl-3-oxo-heptanoyl-ACP <-> NADP + 6-methyl-3-hydroxy-heptanoyl-ACP  (cytosol)
   Genes: peg.1860

208. 6-methyl-3-hydroxy-heptanoyl-ACP hydro-lyase (rxn05415), EC 4.2.1.0
   6-methyl-3-hydroxy-heptanoyl-ACP <-> H2O + 6-methyl-trans-hept-2-enoyl-ACP  (cytosol)
   Genes: peg.1857

209. isohexadecanoyl-lipoteichoic acid synthesis (n=24), unlinked, D-alanine substituted (rxn10324)
   24 ATP + 24 D-Alanine + Isohexadecanoyllipoteichoic acid (n=24), linked, unsubstituted -> 24 PPi + 24 AMP + Isohexadecanoyllipoteichoic acid (n=24), linked, D-alanine substituted  (cytosol)
   Genes: peg.1435

210. fatty-acid--CoA ligase (octadecenoate) (rxn09448), EC 6.2.1.3
   ATP + CoA + H+ + octadecenoate -> PPi + AMP + Octadecenoyl-CoA  (cytosol)
   Genes: peg.659

211. FACOAL140(ISO) (rxn05247), EC 6.2.1.3
   ATP + CoA + H+ + fa1 -> PPi + AMP + fa1coa  (cytosol)
   Genes: peg.659

212. myristoyl-lipoteichoic acid synthesis (n=24), unlinked, D-alanine substituted (rxn10317)
   24 ATP + 24 D-Alanine + Myristoyllipoteichoic acid (n=24), linked, unsubstituted -> 24 PPi + 24 AMP + 2 H+ + Myristoyllipoteichoic acid (n=24), linked, D-alanine substituted  (cytosol)
   Genes: peg.1435

213. anteisopentadecanoyl-lipoteichoic acid synthesis (n=24), linked, N-acetylglucosamine substituted (rxn10314), EC 2.7.8.-
   24 UDP-N-acetylglucosamine + Anteisopentadecanoyllipoteichoic acid (n=24), linked, unsubstituted <-> 24 UDP + Anteisopentadecanoyllipoteichoic acid (n=24), linked, N-acetyl-D-glucosamine  (cytosol)
   Genes: peg.378

214. PPTT (rxn03892), EC 2.5.1.33
   Isopentenyldiphosphate + pendp -> PPi + all-trans-Hexaprenyl diphosphate  (cytosol)
   Genes: peg.1551

215. trans-hexaprenyltranstransferase (rxn03891), EC 2.5.1.30
   Isopentenyldiphosphate + all-trans-Hexaprenyl diphosphate -> PPi + all-trans-Heptaprenyl diphosphate  (cytosol)
   Genes: peg.1551

216. rxn12008, EC 2.5.1.-
   Isopentenyldiphosphate + all-trans-Heptaprenyl diphosphate -> PPi + Farnesylfarnesylgeraniol  (cytosol)
   Genes: peg.1551

217. NAD kinase (dTTP) (rxn10060), EC 2.7.1.23
   NAD + TTP <-> NADP + dTDP  (cytosol)
   Genes: peg.1208

218. isohexadecanoyl-lipoteichoic acid synthesis (n=24), linked, N-acetylglucosamine substituted (rxn10315), EC 2.7.8.-
   24 UDP-N-acetylglucosamine + Isohexadecanoyllipoteichoic acid (n=24), linked, unsubstituted <-> 24 UDP + Isohexadecanoyllipoteichoic acid (n=24), linked, N-acetyl-D-glucosamine  (cytosol)
   Genes: peg.378

219. guanylate kinase (GMP:dATP) (rxn09562), EC 2.7.4.8
   dATP + GMP <-> GDP + dADP  (cytosol)
   Genes: peg.1763

220. FACOAL160(ISO) (rxn05250), EC 6.2.1.3
   ATP + CoA + H+ + fa6 -> PPi + AMP + fa6coa  (cytosol)
   Genes: peg.659

221. S-adenosylmethione:2-demethylmenaquinone methyltransferase (rxn10094)
   S-Adenosyl-L-methionine + 2-Demethylmenaquinone 8 -> S-Adenosyl-homocysteine + H+ + Menaquinone 8  (cytosol)
   Genes: peg.1724

222. dihydroorotic acid (menaquinone-8) (rxn08336), EC 1.3.3.1
   S-Dihydroorotate + Menaquinone 8 -> Orotate + Menaquinol 8  (cytosol)
   Genes: peg.1540

223. FACOAL150(anteiso) (rxn05248), EC 6.2.1.3
   ATP + CoA + H+ + fa4 -> PPi + AMP + fa4coa  (cytosol)
   Genes: peg.659

224. isotetradecanoyl-lipoteichoic acid synthesis (n=24), unlinked, D-alanine substituted (rxn10321)
   24 ATP + 24 D-Alanine + Isotetradecanoyllipoteichoic acid (n=24), linked, unsubstituted -> 24 PPi + 24 AMP + Isotetradecanoyllipoteichoic acid (n=24), linked, D-alanine substituted  (cytosol)
   Genes: peg.1435

225. palmitoyl-lipoteichoic acid synthesis (n=24), linked, N-acetylglucosamine substituted (rxn10307), EC 2.7.8.-
   24 UDP-N-acetylglucosamine + Palmitoyllipoteichoic acid (n=24), linked, unsubstituted <-> 24 UDP + Palmitoyllipoteichoic acid (n=24), linked, N-acetyl-D-glucosamine  (cytosol)
   Genes: peg.378

226. fatty-acid--CoA ligase (hexadecenoate), peroxisomal (rxn09450), EC 6.2.1.3
   ATP + CoA + H+ + hexadecenoate -> PPi + AMP + Hexadecenoyl-CoA  (cytosol)
   Genes: peg.659

227. myristoyl-lipoteichoic acid synthesis (n=24), linked, N-acetylglucosamine substituted (rxn10308), EC 2.7.8.-
   24 UDP-N-acetylglucosamine + Myristoyllipoteichoic acid (n=24), linked, unsubstituted <-> 24 UDP + Myristoyllipoteichoic acid (n=24), linked, N-acetyl-D-glucosamine  (cytosol)
   Genes: peg.378

228. FACOAL150(ISO) (rxn05249), EC 6.2.1.3
   ATP + CoA + H+ + fa3 -> PPi + AMP + fa3coa  (cytosol)
   Genes: peg.659

229. Undecaprenyl-diphospho-N-acetylmuramoyl-(N-acetylglucosamine)- (rxn03409), EC 6.3.1.2
   ATP + NH3 + Undecaprenyl-diphospho-N-acetylmuramoyl--N-acetylglucosamine-L-ala-D-glu-meso-2-6-diaminopimeloyl-D-ala-D-ala -> ADP + Phosphate + H+ + Undecaprenyl-diphospho-N-acetylmuramoyl-(N-acetylglucosamine)-L-alanyl-D-glutaminyl-meso-2,6-diaminopimeloyl-D-alanyl-D-alanine  (cytosol)
   Genes: peg.100

230. Dihydrolipoamide:NAD+ oxidoreductase (rxn01241), EC 1.8.1.4
   NAD + Dihydrolipoamide <-> NADH + H+ + Lipoamide  (cytosol)
   Genes: peg.1118

231. hydrogen peroxide reductase (thioredoxin) (rxn09296), EC 1.11.1.-
   H2O2 + trdrd -> 2 H2O + trdox  (cytosol)
   Genes: peg.59

232. 12-methyl-tridecanoyl-ACP:malonyl-[acyl-carrier-protein] C-acyltransferase (decarboxylating) (rxn05429), EC 2.3.1.0
   H+ + Malonyl-acyl-carrierprotein- + 12-methyl-tridecanoyl-ACP -> CO2 + ACP + 14-methyl-3-oxo-pentadecanoyl-ACP  (cytosol)
   Genes: peg.1859 and peg.1864

233. 14-methyl-3-oxo-pentadecanoyl-ACP:NADP+ oxidoreductase (rxn05430), EC 1.1.1.0
   NADPH + H+ + 14-methyl-3-oxo-pentadecanoyl-ACP <-> NADP + 14-methyl-3-hydroxy-pentadecanoyl-ACP  (cytosol)
   Genes: peg.1860

234. 14-methyl-3-hydroxy-pentadecanoyl-ACP hydro-lyase (rxn05431), EC 4.2.1.0
   14-methyl-3-hydroxy-pentadecanoyl-ACP <-> H2O + 14-methyl-trans-pentadec-2-enoyl-ACP  (cytosol)
   Genes: peg.1857

235. adenylate kinase (Inorganic triphosphate) (rxn10052), EC 2.7.4.3
   AMP + H+ + Triphosphate <-> ADP + PPi  (cytosol)
   Genes: peg.157

236. anteisopentadecanoyl-lipoteichoic acid synthesis (n=24), unlinked, D-alanine substituted (rxn10323)
   24 ATP + H+ + 24 D-Alanine + Anteisopentadecanoyllipoteichoic acid (n=24), linked, unsubstituted -> 24 PPi + 24 AMP + Anteisopentadecanoyllipoteichoic acid (n=24), linked, D-alanine substituted  (cytosol)
   Genes: peg.1435

237. isotetradecanoyl-lipoteichoic acid synthesis (n=24), linked, N-acetylglucosamine substituted (rxn10312), EC 2.7.8.-
   24 UDP-N-acetylglucosamine + Isotetradecanoyllipoteichoic acid (n=24), linked, unsubstituted <-> 24 UDP + Isotetradecanoyllipoteichoic acid (n=24), linked, N-acetyl-D-glucosamine  (cytosol)
   Genes: peg.378

238. isopentadecanoyl-lipoteichoic acid synthesis (n=24), linked, N-acetylglucosamine substituted (rxn10313), EC 2.7.8.-
   24 UDP-N-acetylglucosamine + Isopentadecanoyllipoteichoic acid (n=24), linked, unsubstituted <-> 24 UDP + Isopentadecanoyllipoteichoic acid (n=24), linked, N-acetyl-D-glucosamine  (cytosol)
   Genes: peg.378

239. FACOAL170(anteiso) (rxn05251), EC 6.2.1.3
   ATP + CoA + H+ + fa12 -> PPi + AMP + fa12coa  (cytosol)
   Genes: peg.659

240. 6-methyl-heptanoyl-ACP:malonyl-[acyl-carrier-protein] C-acyltransferase (decarboxylating) (rxn05417), EC 2.3.1.0
   H+ + Malonyl-acyl-carrierprotein- + 6-methyl-heptanoyl-ACP -> CO2 + ACP + 8-methyl-3-oxo-nonanoyl-ACP  (cytosol)
   Genes: peg.1859 and peg.1864

241. 8-methyl-3-oxo-nonanoyl-ACP:NADP+ oxidoreductase (rxn05418), EC 1.1.1.0
   NADPH + H+ + 8-methyl-3-oxo-nonanoyl-ACP <-> NADP + 8-methyl-3-hydroxy-nonanoyl-ACP  (cytosol)
   Genes: peg.1860

242. 8-methyl-3-hydroxy-nonanoyl-ACP hydro-lyase (rxn05419), EC 4.2.1.0
   8-methyl-3-hydroxy-nonanoyl-ACP <-> H2O + 8-methyl-trans-non-2-enoyl-ACP  (cytosol)
   Genes: peg.1857

243. rxn04132
   H2O + 5-Hydroxyisourate -> CO2 + (R)-Allantoin  (cytosol)
   Genes: none (spontaneous)

244. rxn04133
   H2O + 5-Hydroxyisourate -> CO2 + Allantoin  (cytosol)
   Genes: none (spontaneous)

245. CDP-glycerol:poly(glycerophosphate) glycerophosphotransferase (rxn10192), EC 2.7.8.12
   45 CDPglycerol + N-Acetyl-beta-D-mannosaminyl-1,4-N-acetyl-D- glucosaminyldiphosphoundecaprenol <-> 45 CMP + Prenol-45n teichoic acid  (cytosol)
   Genes: INITIALGAPFILLING

246. D-alanine-poly(phosphoribitol) ligase (rxn10191), EC 6.1.1.13
   45 ATP + 45 D-Alanine + Prenol-45n teichoic acid -> 45 PPi + 45 AMP + Prenol-45n teichoic acid-alanine substituted  (cytosol)
   Genes: peg.1435 and peg.1436 and peg.1437 and peg.1438

247. Poly(glycerol-phosphate) alpha-glucosyltransferase (rxn10193), EC 2.4.1.52
   45 UDP-glucose + Prenol-45n teichoic acid <-> 45 UDP + Prenol-45n teichoic acid-glucose substituted  (cytosol)
   Genes: INITIALGAPFILLING

248. TECA4S (rxn10197)
   H2O + 30 UDP-glucose + 30 UDP-N-acetyl-D-galactosamine <-> 30 UDP + 30 UMP + tcam  (cytosol)
   Genes: INITIALGAPFILLING

249. stearoyl-UDP-glucosyltransferase (monoglucosyl) (rxn10282)
   UDP-glucose + 1,2-Diacyl-sn-glycerol dioctadecanoyl <-> UDP + Monoglucosyl-1,2 distearoylglycerol  (cytosol)
   Genes: INITIALGAPFILLING

250. stearoyl-UDP-glucosyltransferase (diglucosyl) (rxn10273)
   UDP-glucose + Monoglucosyl-1,2 distearoylglycerol <-> UDP + Diglucosyl-1,2 distearoylglycerol  (cytosol)
   Genes: INITIALGAPFILLING

251. stearoyl-lipoteichoic acid synthesis (n=24), linked, unsubstituted (rxn10291), EC 2.7.8.12
   24 CDPglycerol + Diglucosyl-1,2 distearoylglycerol <-> 24 CMP + Stearoyllipoteichoic acid (n=24), linked, unsubstituted  (cytosol)
   Genes: INITIALGAPFILLING

252. stearoyl-lipoteichoic acid synthesis (n=24), unlinked, D-alanine substituted (rxn10318)
   24 ATP + 24 D-Alanine + Stearoyllipoteichoic acid (n=24), linked, unsubstituted -> 24 PPi + 24 AMP + Stearoyllipoteichoic acid (n=24), linked, D-alanine substituted  (cytosol)
   Genes: peg.1435

253. stearoyl-lipoteichoic acid synthesis (n=24), linked, N-acetylglucosamine substituted (rxn10309), EC 2.7.8.-
   24 UDP-N-acetylglucosamine + Stearoyllipoteichoic acid (n=24), linked, unsubstituted <-> 24 UDP + Stearoyllipoteichoic acid (n=24), linked, N-acetyl-D-glucosamine  (cytosol)
   Genes: peg.378

254. stearoyl-lipoteichoic acid synthesis (n=24), linked, glucose substituted (rxn10300), EC 2.4.1.52
   24 UDP-glucose + Stearoyllipoteichoic acid (n=24), linked, unsubstituted <-> 24 UDP + Stearoyllipoteichoic acid (n=24), linked, glucose substituted  (cytosol)
   Genes: INITIALGAPFILLING

255. isoheptadecanoyl-UDP-glucosyltransferase (monoglucosyl) (rxn10283)
   UDP-glucose + 1,2-Diisoheptadecanoyl-sn-glycerol <-> UDP + Monoglucosyl-1,2 diisoheptadecanoylglycerol  (cytosol)
   Genes: INITIALGAPFILLING

256. isoheptadecanoyl-UDP-glucosyltransferase (diglucosyl) (rxn10274)
   UDP-glucose + Monoglucosyl-1,2 diisoheptadecanoylglycerol <-> UDP + Diglucosyl-1,2 diisoheptadecanoylglycerol  (cytosol)
   Genes: INITIALGAPFILLING

257. isoheptadecanoyl-lipoteichoic acid synthesis (n=24), linked, unsubstituted (rxn10292), EC 2.7.8.12
   24 CDPglycerol + Diglucosyl-1,2 diisoheptadecanoylglycerol <-> 24 CMP + Isoheptadecanoyllipoteichoic acid (n=24), linked, unsubstituted  (cytosol)
   Genes: INITIALGAPFILLING

258. isoheptadecanoyl-lipoteichoic acid synthesis (n=24), linked, N-acetylglucosamine substituted (rxn10310), EC 2.7.8.-
   24 UDP-N-acetylglucosamine + Isoheptadecanoyllipoteichoic acid (n=24), linked, unsubstituted <-> 24 UDP + Isoheptadecanoyllipoteichoic acid (n=24), linked, N-acetyl-D-glucosamine  (cytosol)
   Genes: peg.378

259. isoheptadecanoyl-lipoteichoic acid synthesis (n=24), unlinked, D-alanine substituted (rxn10319)
   24 ATP + 24 D-Alanine + Isoheptadecanoyllipoteichoic acid (n=24), linked, unsubstituted -> 24 PPi + 24 AMP + Isoheptadecanoyllipoteichoic acid (n=24), linked, D-alanine substituted  (cytosol)
   Genes: peg.1435

260. isoheptadecanoyl-lipoteichoic acid synthesis (n=24), linked, glucose substituted (rxn10301), EC 2.4.1.52
   24 UDP-glucose + Isoheptadecanoyllipoteichoic acid (n=24), linked, unsubstituted <-> 24 UDP + Isoheptadecanoyllipoteichoic acid (n=24), linked, glucose substituted  (cytosol)
   Genes: INITIALGAPFILLING

261. anteisoheptadecanoyl-UDP-glucosyltransferase (monoglucosyl) (rxn10284)
   UDP-glucose + 1,2-Dianteisoheptadecanoyl-sn-glycerol <-> UDP + Monoglucosyl-1,2 dianteisoheptadecanoylglycerol  (cytosol)
   Genes: INITIALGAPFILLING

262. anteisoheptadecanoyl-UDP-glucosyltransferase (diglucosyl) (rxn10275)
   UDP-glucose + Monoglucosyl-1,2 dianteisoheptadecanoylglycerol <-> UDP + Diglucosyl-1,2 dianteisoheptadecanoylglycerol  (cytosol)
   Genes: INITIALGAPFILLING

263. anteisoheptadecanoyl-lipoteichoic acid synthesis (n=24), linked, unsubstituted (rxn10293), EC 2.7.8.12
   24 CDPglycerol + Diglucosyl-1,2 dianteisoheptadecanoylglycerol <-> 24 CMP + Anteisoheptadecanoyllipoteichoic acid (n=24), linked, unsubstituted  (cytosol)
   Genes: INITIALGAPFILLING

264. anteisoheptadecanoyl-lipoteichoic acid synthesis (n=24), unlinked, D-alanine substituted (rxn10320)
   24 ATP + 24 D-Alanine + Anteisoheptadecanoyllipoteichoic acid (n=24), linked, unsubstituted -> 24 PPi + 24 AMP + Anteisoheptadecanoyllipoteichoic acid (n=24), linked, D-alanine substituted  (cytosol)
   Genes: peg.1435

265. anteisoheptadecanoyl-lipoteichoic acid synthesis (n=24), linked, N-acetylglucosamine substituted (rxn10311), EC 2.7.8.-
   24 UDP-N-acetylglucosamine + Anteisoheptadecanoyllipoteichoic acid (n=24), linked, unsubstituted <-> 24 UDP + Anteisoheptadecanoyllipoteichoic acid (n=24), linked, N-acetyl-D-glucosamine  (cytosol)
   Genes: peg.378

266. anteisoheptadecanoyl-lipoteichoic acid synthesis (n=24), linked, glucose substituted (rxn10302), EC 2.4.1.52
   24 UDP-glucose + Anteisoheptadecanoyllipoteichoic acid (n=24), linked, unsubstituted <-> 24 UDP + Anteisoheptadecanoyllipoteichoic acid (n=24), linked, glucose substituted  (cytosol)
   Genes: INITIALGAPFILLING

267. O-Succinylbenzoyl-CoA 1,4-dihydroxy-2-naphthoate-lyase (rxn02898), EC 4.1.3.36
   Succinylbenzoyl-CoA -> CoA + 1-4-Dihydroxy-2-naphthoate  (cytosol)
   Genes: GAPFILLING

268. 2-octaprenyl-6-methoxyphenol hydroxylase (rxn12224)
   O2 + 2-Octaprenyl-6-methoxyphenol -> H2O + 2-Octaprenyl-6-methoxy-1,4-benzoquinone  (cytosol)
   Genes: GAPFILLING